A KEGG organism pathway
Organism: Toxoplasma gondii (Eukaryotes > Protists > Alveolates > Apicomplexans) (part 2 of 2)
Genes are placed on KEGG's reference pathway by orthology. The organism may not use every step.

Further reactions:
  2-Phospho-D-glycerate <=> Phosphoenolpyruvate. 2-Phospho-D-glycerate <=> Phosphoenolpyruvate + H2O (R00658, EC 4.2.1.11). Catalysed by enolase 1/2/3: TGME49_268860 (7894563), TGME49_268850 (7896997).
  2-Phospho-D-glycerate <=> 3-Phospho-D-glycerate (R01518, EC 5.4.2.11). Catalysed by 2,3-bisphosphoglycerate-dependent phosphoglycerate mutase: PGMII (7898971).
  Ammonia <=> L-Glutamine. L-Glutamine + H2O <=> L-Glutamate + Ammonia (R00256, EC 6.3.5.5). Catalysed by carbamoyl-phosphate synthase: TGME49_215260.
  L-Proline <=> (S)-1-Pyrroline-5-carboxylate. L-Proline + NAD+ <=> (S)-1-Pyrroline-5-carboxylate + NADH + H+ (R01248, EC 1.5.1.2). Catalysed by pyrroline-5-carboxylate reductase: TGME49_271610 (7895365), TGME49_236070 (7900121).
  L-Proline <=> (S)-1-Pyrroline-5-carboxylate. L-Proline + NADP+ <=> (S)-1-Pyrroline-5-carboxylate + NADPH + H+ (R01251, EC 1.5.1.2). Catalysed by pyrroline-5-carboxylate reductase: TGME49_271610, TGME49_236070.
  L-Proline <=> (S)-1-Pyrroline-5-carboxylate. L-Proline + Quinone <=> (S)-1-Pyrroline-5-carboxylate + Hydroquinone (R01253, EC 1.5.5.2). Catalysed by proline dehydrogenase: TGME49_202340 (7894449).
  1,2-Diacyl-sn-glycerol <=> Phosphatidate. Phosphatidate + H2O <=> 1,2-Diacyl-sn-glycerol + Orthophosphate (R02239, EC 3.1.3.4). Catalysed by phospholipid phosphatase: TGME49_247360 (7897948); phosphatidate phosphatase LPIN: TGME49_230690 (7899794).
  Phosphatidylserine <=> Phosphatidylethanolamine. Phosphatidylserine <=> Phosphatidylethanolamine + CO2 (R02055, EC 4.1.1.65). Catalysed by phosphatidylserine decarboxylase: TGME49_225550 (7895076).
  Phosphatidate <=> CDP-diacylglycerol. CTP + Phosphatidate <=> Diphosphate + CDP-diacylglycerol (R01799, EC 2.7.7.41). Catalysed by phosphatidate cytidylyltransferase: TGME49_281980 (7899715).
  1,2-Diacyl-sn-glycerol <=> Phosphatidate. ATP + 1,2-Diacyl-sn-glycerol <=> ADP + Phosphatidate (R02240, EC 2.7.1.107). Catalysed by diacylglycerol kinase (ATP): TGME49_239250 (7894677), TGME49_202460 (7901427).
  Links Triacylglycerol and 1,2-Diacyl-sn-glycerol. Triacylglycerol + CoA <=> 1,2-Diacyl-sn-glycerol + Acyl-CoA (R02251, EC 2.3.1.20). Catalysed by diacylglycerol O-acyltransferase 1: TGME49_232730 (7898916).
  Phosphatidylethanolamine <=> 1,2-Diacyl-sn-glycerol. CDP-ethanolamine + 1,2-Diacyl-sn-glycerol <=> CMP + Phosphatidylethanolamine (R02057, EC 2.7.8.1). Catalysed by ethanolaminephosphotransferase: TGME49_261760 (7894775), TGME49_257510 (7894842).
  Phosphatidylserine <=> Phosphatidylethanolamine. Phosphatidylethanolamine + L-Serine <=> Phosphatidylserine + Ethanolamine (R07376, EC 2.7.8.29). Catalysed by phosphatidylserine synthase 2: TGME49_273540 (7893482).
  ADP <=> ATP. ATP + NDP <=> ADP + Nucleoside triphosphate (R00331, EC 2.7.4.6). Catalysed by nucleoside-diphosphate kinase: TGME49_202210 (7894477), TGME49_295350 (7897831); adenylate/nucleoside-diphosphate kinase: TGME49_319308 (7901239).
  L-Ornithine <=> L-Glutamate 5-semialdehyde. L-Ornithine + 2-Oxoglutarate <=> L-Glutamate 5-semialdehyde + L-Glutamate (R00667, EC 2.6.1.13). Catalysed by ornithine--oxo-acid transaminase: TGME49_269110 (7894568).
  L-Glutamate 5-semialdehyde <=> L-Glutamyl 5-phosphate. L-Glutamate 5-semialdehyde + Orthophosphate + NADP+ <=> L-Glutamyl 5-phosphate + NADPH + H+ (R03313, EC 1.2.1.41). Catalysed by glutamate-5-semialdehyde dehydrogenase: TGME49_270550 (7897273).
  sn-Glycerol 3-phosphate <=> Glycerone phosphate. sn-Glycerol 3-phosphate + NAD+ <=> Glycerone phosphate + NADH + H+ (R00842, EC 1.1.1.8). Catalysed by glycerol-3-phosphate dehydrogenase (NAD+): TGME49_210260 (7895831).
  sn-Glycerol 3-phosphate <=> Glycerone phosphate. sn-Glycerol 3-phosphate + FAD <=> Glycerone phosphate + FADH2 (R00848, EC 1.1.5.3). Catalysed by glycerol-3-phosphate dehydrogenase: TGME49_263730 (7894853).
  sn-Glycerol 3-phosphate <=> 1-Acyl-sn-glycerol 3-phosphate. sn-Glycerol 3-phosphate + Acyl-CoA <=> 1-Acyl-sn-glycerol 3-phosphate + CoA (R00851, EC 2.3.1.15). Catalysed by glycerol-3-phosphate O-acyltransferase / dihydroxyacetone phosphate acyltransferase: TGME49_256980 (7898813).
  D-Ribulose 5-phosphate <=> D-Xylulose 5-phosphate (R01529, EC 5.1.3.1). Catalysed by ribulose-phosphate 3-epimerase: TGME49_247670 (7899303).
  3-Methoxy-4-hydroxy-5-polyprenylbenzoate <=> 2-Polyprenyl-6-methoxyphenol. 3-Methoxy-4-hydroxy-5-polyprenylbenzoate <=> 2-Polyprenyl-6-methoxyphenol + CO2 (R08772, EC 4.1.1.130). Catalysed by 4-hydroxy-3-methoxy-5-polyprenylbenzoate decarboxylase: TGME49_275980 (7893734).
  2-Polyprenyl-6-methoxy-1,4-benzoquinone <=> 2-Polyprenyl-3-methyl-6-methoxy-1,4-benzoquinone. 2-Polyprenyl-6-methoxy-1,4-benzoquinone + S-Adenosyl-L-methionine <=> 2-Polyprenyl-3-methyl-6-methoxy-1,4-benzoquinone + S-Adenosyl-L-homocysteine (R08774). Catalysed by 2-methoxy-6-polyprenyl-1,4-benzoquinol methylase: TGME49_295690.
  D-Fructose 6-phosphate <=> D-Fructose 1,6-bisphosphate. ATP + D-Fructose 6-phosphate <=> ADP + D-Fructose 1,6-bisphosphate (R00756, EC 2.7.1.11). Catalysed by 6-phosphofructokinase: TGME49_240890 (7901150).
  D-Fructose 1,6-bisphosphate <=> Glycerone phosphate + D-Glyceraldehyde 3-phosphate (R01068, EC 4.1.2.13). Catalysed by fructose-bisphosphate aldolase, class I: TGME49_236040 (7900118), TGME49_236050 (7900119).
  D-Glyceraldehyde 3-phosphate <=> Glycerone phosphate (R01015, EC 5.3.1.1). Catalysed by triosephosphate isomerase (TIM): TPI-I (7897663), TPI-II (7898381).
  D-Glyceraldehyde 3-phosphate <=> 3-Phospho-D-glyceroyl phosphate. D-Glyceraldehyde 3-phosphate + Orthophosphate + NAD+ <=> 3-Phospho-D-glyceroyl phosphate + NADH + H+ (R01061, EC 1.2.1.12). Catalysed by glyceraldehyde 3-phosphate dehydrogenase (phosphorylating): GAPDH1 (7897772).
  D-Glyceraldehyde 3-phosphate + D-Fructose 6-phosphate <=> D-Erythrose 4-phosphate + D-Xylulose 5-phosphate. D-Fructose 6-phosphate + D-Glyceraldehyde 3-phosphate <=> D-Erythrose 4-phosphate + D-Xylulose 5-phosphate (R01067, EC 2.2.1.1). Catalysed by transketolase: TGME49_318310 (7896637).
  D-Glyceraldehyde 3-phosphate + Sedoheptulose 7-phosphate <=> D-Xylulose 5-phosphate + D-Ribose 5-phosphate. Sedoheptulose 7-phosphate + D-Glyceraldehyde 3-phosphate <=> D-Ribose 5-phosphate + D-Xylulose 5-phosphate (R01641, EC 2.2.1.1). Catalysed by transketolase: TGME49_318310.
  D-Ribose 5-phosphate <=> 5-Phospho-alpha-D-ribose 1-diphosphate. ATP + D-Ribose 5-phosphate <=> AMP + 5-Phospho-alpha-D-ribose 1-diphosphate (R01049, EC 2.7.6.1). Catalysed by ribose-phosphate pyrophosphokinase: TGME49_284580 (7896952), TGME49_220100 (7897882).
  D-Ribose 5-phosphate <=> D-Ribulose 5-phosphate (R01056, EC 5.3.1.6). Catalysed by ribose 5-phosphate isomerase A: TGME49_239310 (7894919).
  D-Glyceraldehyde 3-phosphate + Sedoheptulose 7-phosphate <=> D-Erythrose 4-phosphate + D-Fructose 6-phosphate. Sedoheptulose 7-phosphate + D-Glyceraldehyde 3-phosphate <=> D-Erythrose 4-phosphate + D-Fructose 6-phosphate (R08575, EC 2.2.1.2). Catalysed by transaldolase: TGME49_229360 (7898384).
  D-Fructose 6-phosphate <=> D-Fructose 1,6-bisphosphate. D-Fructose 1,6-bisphosphate + H2O <=> D-Fructose 6-phosphate + Orthophosphate (R00762, EC 3.1.3.11). Catalysed by fructose-1,6-bisphosphatase I: TGME49_205380 (7897509), TGME49_247510 (7899264).
  D-Fructose 6-phosphate <=> D-Fructose 1,6-bisphosphate. Diphosphate + D-Fructose 6-phosphate <=> Orthophosphate + D-Fructose 1,6-bisphosphate (R00764, EC 2.7.1.90). Catalysed by diphosphate-dependent phosphofructokinase: PFKII (7897603).
  2-Oxoadipate <=> Glutaryl-CoA. 2-Oxoadipate + CoA + NAD+ <=> Glutaryl-CoA + CO2 + NADH + H+ (R01933, EC 1.2.1.-). Catalysed by dihydrolipoyl dehydrogenase: PDHE3II, PDHE3I; 2-oxoglutarate dehydrogenase E2 component (dihydrolipoamide succinyltransferase): TGME49_219550.
  Isocitrate <=> Oxalosuccinate. Isocitrate + NADP+ <=> Oxalosuccinate + NADPH + H+ (R01899, EC 1.1.1.42). Catalysed by isocitrate dehydrogenase: TGME49_266760 (7893787), TGME49_313140 (7896027).
  Oxalosuccinate <=> 2-Oxoglutarate. Oxalosuccinate <=> 2-Oxoglutarate + CO2 (R00268, EC 1.1.1.42). Catalysed by isocitrate dehydrogenase: TGME49_266760, TGME49_313140.
  (S)-Malate <=> Oxaloacetate. (S)-Malate + Quinone <=> Oxaloacetate + Hydroquinone (R00361, EC 1.1.5.4). Catalysed by malate dehydrogenase (quinone): TGME49_288500 (7896407).
  (S)-Malate <=> Fumarate. (S)-Malate <=> Fumarate + H2O (R01082, EC 4.2.1.2). Catalysed by fumarate hydratase, class I: TGME49_267330 (7900937).
  D-Glucose 1-phosphate <=> alpha-D-Glucose 6-phosphate (R00959, EC 5.4.2.2). Catalysed by phosphoglucomutase: GPM1 (7898150), GPM2 (7901217).
  alpha-D-Glucose 6-phosphate <=> beta-D-Glucose 6-phosphate (R02739, EC 5.3.1.9). Catalysed by glucose-6-phosphate isomerase: GPI (7896917).
  beta-D-Glucose 6-phosphate <=> D-Glucono-1,5-lactone 6-phosphate. beta-D-Glucose 6-phosphate + NADP+ <=> D-Glucono-1,5-lactone 6-phosphate + NADPH + H+ (R02736, EC 1.1.1.363, 1.1.1.49). Catalysed by glucose-6-phosphate 1-dehydrogenase: TGME49_294200 (7900218), TGME49_278830 (7901539).
  D-Glucono-1,5-lactone 6-phosphate <=> 6-Phospho-D-gluconate. D-Glucono-1,5-lactone 6-phosphate + H2O <=> 6-Phospho-D-gluconate (R02035, EC 3.1.1.31). Catalysed by 6-phosphogluconolactonase: TGME49_278830.
  6-Phospho-D-gluconate <=> D-Ribulose 5-phosphate. 6-Phospho-D-gluconate + NADP+ <=> D-Ribulose 5-phosphate + CO2 + NADPH + H+ (R01528, EC 1.1.1.44). Catalysed by 6-phosphogluconate dehydrogenase: TGME49_307850 (7893878), TGME49_242600 (7894905).
  6-Phospho-D-gluconate <=> D-Ribulose 5-phosphate. 6-Phospho-D-gluconate + NAD+ <=> D-Ribulose 5-phosphate + CO2 + NADH + H+ (R10221, EC 1.1.1.343). Catalysed by 6-phosphogluconate dehydrogenase: TGME49_307850, TGME49_242600.
  beta-D-Glucose 6-phosphate <=> D-Glucono-1,5-lactone 6-phosphate. beta-D-Glucose 6-phosphate + NAD+ <=> D-Glucono-1,5-lactone 6-phosphate + NADH + H+ (R10907, EC 1.1.1.363). Catalysed by glucose-6-phosphate 1-dehydrogenase: TGME49_294200, TGME49_278830.
  alpha-D-Glucose 6-phosphate <=> beta-D-Fructose 6-phosphate (R02740, EC 5.3.1.9). Catalysed by glucose-6-phosphate isomerase: GPI.
  alpha-D-Glucose 6-phosphate <=> D-Fructose 6-phosphate (R13199, EC 5.3.1.9). Catalysed by glucose-6-phosphate isomerase: GPI.
  D-Glucose 1-phosphate <=> D-Glucose 6-phosphate (R08639, EC 5.4.2.2). Catalysed by phosphoglucomutase: GPM1, GPM2.
  D-Glucose 6-phosphate <=> D-Glucose. ATP + D-Glucose <=> ADP + D-Glucose 6-phosphate (R00299, EC 2.7.1.1). Catalysed by hexokinase: TGME49_265450 (7893817).
  D-Glucose 6-phosphate <=> D-Fructose 6-phosphate (R00771, EC 5.3.1.9). Catalysed by glucose-6-phosphate isomerase: GPI.
  1D-myo-Inositol 3-phosphate <=> myo-Inositol. 1D-myo-Inositol 3-phosphate + H2O <=> myo-Inositol + Orthophosphate (R01187, EC 3.1.3.25). Catalysed by myo-inositol-1(or 4)-monophosphatase: TGME49_222970 (7895689).
  Starch <=> D-Glucose 1-phosphate. Starch + Orthophosphate <=> Amylose + D-Glucose 1-phosphate (R02111, EC 2.4.1.1). Catalysed by glycogen phosphorylase: TGME49_310670 (7900297); 4-alpha-glucanotransferase: TGME49_271210 (7897012); glycogen debranching enzyme: TGME49_226910 (7897598).
  Starch <=> Maltose + Dextrin. Starch <=> Dextrin + Maltose (R02112, EC 3.2.1.1). Catalysed by alpha-amylase: TGME49_283490 (7896195).
  Maltodextrin <=> Maltose. Maltodextrin + H2O <=> Maltose (R11262, EC 3.2.1.1). Catalysed by alpha-amylase: TGME49_283490.
  Succinate <=> Succinyl-CoA. GTP + Succinate + CoA <=> GDP + Orthophosphate + Succinyl-CoA (R00432, EC 6.2.1.4). Catalysed by succinyl-CoA synthetase alpha subunit: SCSA (7896480); succinyl-CoA synthetase beta subunit: TGME49_309752 (7900280).
  Succinate <=> Succinyl-CoA. ITP + Succinate + CoA <=> IDP + Orthophosphate + Succinyl-CoA (R00727, EC 6.2.1.4). Catalysed by succinyl-CoA synthetase alpha subunit: SCSA; succinyl-CoA synthetase beta subunit: TGME49_309752.
  Succinate <=> Fumarate. Quinone + Succinate <=> Hydroquinone + Fumarate (R02164, EC 1.3.5.1). Catalysed by succinate dehydrogenase (ubiquinone) flavoprotein subunit: TGME49_215590 (7897057); succinate dehydrogenase (ubiquinone) iron-sulfur subunit: TGME49_215280 (7900788).
  Aminofructose 6-phosphate <=> Iminoerythrose 4-phosphate. Aminofructose 6-phosphate + D-Ribose 5-phosphate <=> Iminoerythrose 4-phosphate + Sedoheptulose 7-phosphate (R06590, EC 2.2.1.1). Catalysed by transketolase: TGME49_318310.
  AMP <=> ADP. ATP + AMP <=> 2 ADP (R00127, EC 2.7.4.3). Catalysed by adenylate kinase: TGME49_307603 (29769733), TGME49_288320 (7896427), TGME49_258640 (7896645), TGME49_224900 (7897395), TGME49_281970 (7899714), TGME49_230460 (7900593); adenylate kinase: TGME49_233400 (7898371); adenylate/nucleoside-diphosphate kinase: TGME49_319308.
  AMP <=> IMP. AMP + H2O <=> IMP + Ammonia (R00181, EC 3.5.4.6). Catalysed by AMP deaminase: TGME49_234280 (7900163).
  IMP <=> Xanthosine 5'-phosphate. IMP + NAD+ + H2O <=> Xanthosine 5'-phosphate + NADH + H+ (R01130, EC 1.1.1.205). Catalysed by IMP dehydrogenase: IMPDH (7900639).
  Xanthosine 5'-phosphate <=> Xanthine. Xanthosine 5'-phosphate + Diphosphate <=> Xanthine + 5-Phospho-alpha-D-ribose 1-diphosphate (R02142, EC 2.4.2.8). Catalysed by hypoxanthine phosphoribosyltransferase: HXGPRT (7895869).
  Xanthosine 5'-phosphate <=> Xanthosine. Xanthosine 5'-phosphate + H2O <=> Xanthosine + Orthophosphate (R02719, EC 3.1.3.5). Catalysed by 5'-nucleotidase: TGME49_239620 (7898336), TGME49_216810 (7898505).
  L-Asparagine <=> L-Aspartate. L-Asparagine + H2O <=> L-Aspartate + Ammonia (R00485, EC 3.5.1.1). Catalysed by L-asparaginase: TGME49_288740 (7898088).
  L-Asparagine <=> L-Aspartate. ATP + L-Aspartate + L-Glutamine + H2O <=> AMP + Diphosphate + L-Asparagine + L-Glutamate (R00578, EC 6.3.5.4). Catalysed by asparagine synthase (glutamine-hydrolysing): TGME49_253430 (7899886).
  Ethanol <=> Acetaldehyde. Ethanol + NAD+ <=> Acetaldehyde + NADH + H+ (R00754, EC 1.1.1.1). Catalysed by S-(hydroxymethyl)glutathione dehydrogenase / alcohol dehydrogenase: TGME49_311780 (7900303).
  L-Leucine <=> 4-Methyl-2-oxopentanoate. L-Leucine + 2-Oxoglutarate <=> 4-Methyl-2-oxopentanoate + L-Glutamate (R01090, EC 2.6.1.42). Catalysed by branched-chain amino acid aminotransferase: TGME49_297850.
  Butanoyl-CoA <=> Crotonoyl-CoA. Butanoyl-CoA + FAD <=> FADH2 + Crotonoyl-CoA (R01175, EC 1.3.3.6). Catalysed by acyl-CoA oxidase: TGME49_315480, TGME49_247500, TGME49_231900; short-chain 2-methylacyl-CoA dehydrogenase: TGME49_266270 (7900642).
  beta-D-Glucose <=> beta-D-Glucose 6-phosphate. ATP + beta-D-Glucose <=> ADP + beta-D-Glucose 6-phosphate (R01600, EC 2.7.1.1). Catalysed by hexokinase: TGME49_265450.
  alpha-D-Glucose <=> alpha-D-Glucose 6-phosphate. ATP + alpha-D-Glucose <=> ADP + alpha-D-Glucose 6-phosphate (R01786, EC 2.7.1.1). Catalysed by hexokinase: TGME49_265450.
  Long-chain acyl-CoA <=> Long-chain alcohol. Long-chain acyl-CoA + 2 NADPH + 2 H+ <=> Long-chain alcohol + 2 NADP+ + CoA (R10104, EC 1.2.1.84). Catalysed by alcohol-forming fatty acyl-CoA reductase: TGME49_203580 (7894300).
  (S)-3-Hydroxybutanoyl-CoA <=> Crotonoyl-CoA. (S)-3-Hydroxybutanoyl-CoA <=> Crotonoyl-CoA + H2O (R03026, EC 4.2.1.17). Catalysed by enoyl-CoA hydratase: TGME49_317705 (7898650).
  (S)-2-Methylbutanoyl-CoA <=> 2-Methylbut-2-enoyl-CoA. (S)-2-Methylbutanoyl-CoA + Acceptor <=> 2-Methylbut-2-enoyl-CoA + Reduced acceptor (R03172, EC 1.3.8.5). Catalysed by short-chain 2-methylacyl-CoA dehydrogenase: TGME49_266270.
  Links (S)-2-Methylbutanoyl-CoA and CoA. (S)-2-Methylbutanoyl-CoA + Enzyme N6-(dihydrolipoyl)lysine <=> CoA + [Dihydrolipoyllysine-residue (2-methylpropanoyl)transferase] S-(2-methylbutanoyl)dihydrolipoyllysine (R03174, EC 2.3.1.168). Catalysed by 2-oxoisovalerate dehydrogenase E2 component (dihydrolipoyl transacylase): TGME49_319920 (7900804).
  1-(5'-Phosphoribosyl)-5-amino-4-(N-succinocarboxamide)-imidazole <=> 1-(5'-Phosphoribosyl)-5-amino-4-imidazolecarboxamide. 1-(5'-Phosphoribosyl)-5-amino-4-(N-succinocarboxamide)-imidazole <=> Fumarate + 1-(5'-Phosphoribosyl)-5-amino-4-imidazolecarboxamide (R04559, EC 4.3.2.2). Catalysed by adenylosuccinate lyase: TGME49_263190 (7901051).
  (2S,3S)-3-Hydroxy-2-methylbutanoyl-CoA <=> 2-Methylbut-2-enoyl-CoA. (2S,3S)-3-Hydroxy-2-methylbutanoyl-CoA <=> 2-Methylbut-2-enoyl-CoA + H2O (R04204, EC 4.2.1.17). Catalysed by enoyl-CoA hydratase: TGME49_317705.
  Very-long-chain (3R)-3-hydroxyacyl-CoA <=> Very-long-chain 3-oxoacyl-CoA. Very-long-chain (3R)-3-hydroxyacyl-CoA + NADP+ <=> Very-long-chain 3-oxoacyl-CoA + NADPH + H+ (R10826, EC 1.1.1.330). Catalysed by 17beta-estradiol 17-dehydrogenase / very-long-chain 3-oxoacyl-CoA reductase: TGME49_271888 (7893439).
  Very-long-chain (3R)-3-hydroxyacyl-CoA <=> Very-long-chain trans-2,3-dehydroacyl-CoA. Very-long-chain (3R)-3-hydroxyacyl-CoA <=> Very-long-chain trans-2,3-dehydroacyl-CoA + H2O (R10827, EC 4.2.1.134). Catalysed by very-long-chain (3R)-3-hydroxyacyl-CoA dehydratase: TGME49_311290 (7897723).
  UDP-glucose <=> D-Glucose 1-phosphate. UTP + D-Glucose 1-phosphate <=> Diphosphate + UDP-glucose (R00289, EC 2.7.7.64). Catalysed by UDP-sugar pyrophosphorylase: TGME49_218200 (7901564).
  UDP-glucose <=> Amylose. UDP-glucose + Amylose <=> UDP + Amylose (R00292, EC 2.4.1.11, 2.4.1.242). Catalysed by glycogenin: TGME49_310400 (7895537).
  D-Fructose <=> D-Fructose 6-phosphate. ATP + D-Fructose <=> ADP + D-Fructose 6-phosphate (R00760, EC 2.7.1.1). Catalysed by hexokinase: TGME49_265450.
  UDP-glucose <=> alpha,alpha'-Trehalose 6-phosphate. UDP-glucose + alpha-D-Glucose 6-phosphate <=> UDP + alpha,alpha'-Trehalose 6-phosphate (R02737, EC 2.4.1.15). Catalysed by trehalose 6-phosphate synthase/phosphatase: TGME49_297720 (7901456).
  alpha,alpha'-Trehalose 6-phosphate <=> alpha,alpha-Trehalose. alpha,alpha'-Trehalose 6-phosphate + H2O <=> alpha,alpha-Trehalose + Orthophosphate (R02778, EC 3.1.3.12). Catalysed by trehalose 6-phosphate synthase/phosphatase: TGME49_297720.
  (S)-3-Methyl-2-oxopentanoic acid + Enzyme N6-(lipoyl)lysine <=> [Dihydrolipoyllysine-residue (2-methylpropanoyl)transferase] S-(2-methylbutanoyl)dihydrolipoyllysine + CO2 (R04225, EC 1.2.4.4). Catalysed by 2-oxoisovalerate dehydrogenase E1 component subunit alpha: TGME49_239490 (7894712), TGME49_292100 (7896490); 2-oxoisovalerate dehydrogenase E1 component subunit beta: TGME49_314400 (7896018).
  Enzyme N6-(dihydrolipoyl)lysine + NAD+ <=> Enzyme N6-(lipoyl)lysine + NADH + H+ (R07618, EC 1.8.1.4). Catalysed by dihydrolipoyl dehydrogenase: PDHE3II, PDHE3I.

This pathway is Biosynthesis of secondary metabolites - Toxoplasma gondii.
KEGG pathway tgo01110
